# Phosphatidylcholine Biosynthesis PC(22:6(4Z,7Z,10Z,13Z,16Z,19Z)/22:0) (SMP0150474, PW152143)

Organism: Bos taurus
Category: Metabolite Pathway / Metabolic
Propagated by homology from SMP0014989

## Summary
Phosphatidylcholines (PC) are a class of phospholipids that incorporate a phosphocholine headgroup into a diacylglycerol backbone. They are the most abundant phospholipid in eukaryotic cell membranes and has both structural and signalling roles. In eukaryotes, there exist two phosphatidylcholine biosynthesis pathways: the Kennedy pathway and the methylation pathway. The Kennedy pathway begins with the direct phosphorylation of free choline into phosphocholine followed by conversion into CDP-choline and subsequently phosphatidylcholine. It is the major synthesis route in animals. The methylation pathway involves the 3 successive methylations of phosphatidylethanolamine to form phosphatidylcholine. The first reaction of the Kennedy pathway involves the cytosol-localized enzyme choline/ethanolamine kinase catalyzing the conversion of choline into phosphocholine. Second, choline-phosphate cytidylyltransferase, localized to the endoplasmic reticulum membrane, catalyzes the conversion of phosphocholine to CDP-choline. Last, choline/ethanolaminephosphotransferase catalyzes phosphatidylcholine biosynthesis from CDP-choline. It requires either magnesium or manganese ions as cofactors. A parallel Kennedy pathway forms phosphatidylethanolamine from ethanolamine - the only difference being a different enzyme, ethanolamine-phosphate cytidylyltransferase, catalyzing the second step. Phosphatidylethanolamine is also synthesized from phosphatidylserine in the mitochondrial membrane by phosphatidylserine decarboxylase. Phosphatidylethanolamine funnels into the methylation pathway in which phosphatidylethanolamine N-methyltransferase (PEMT) then catalyzes three sequential N-methylation steps to convert phosphatidylethanolamine to phosphatidylcholine. PEMT uses S-adenosyl-L-methionine as a methyl donor.

## Proteins
Ethanolamine-phosphate cytidylyltransferase (PCYT2, Q5EA75); Phosphatidylethanolamine N-methyltransferase (PEMT, Q7YRH6); Choline-phosphate cytidylyltransferase; Choline/ethanolamine kinase; Choline/EthanolaminePhosphoTransferase

## Genes in the diagram
CHKA, CHPT1

## Metabolites
Adenosine diphosphate; Adenosine triphosphate; Carbon dioxide; CDP-Choline; CDP-ethanolamine; Choline; Cytidine monophosphate; Cytidine triphosphate; DG(22:6(4Z,7Z,10Z,13Z,16Z,19Z)/22:0/0:0); Ethanolamine; Hydrogen Ion; O-Phosphoethanolamine; PC(22:6(4Z,7Z,10Z,13Z,16Z,19Z)/22:0); PE(22:6(4Z,7Z,10Z,13Z,16Z,19Z)/22:0); PE-NMe(22:6(4Z,7Z,10Z,13Z,16Z,19Z)/22:0); PE-NMe2(22:6(4Z,7Z,10Z,13Z,16Z,19Z)/22:0); Phosphorylcholine; PS(22:6(4Z,7Z,10Z,13Z,16Z,19Z)/22:0); Pyrophosphate; S-Adenosylhomocysteine; S-Adenosylmethionine

## Reactions among these elements
1. Ethanolamine + Adenosine triphosphate => O-Phosphoethanolamine + Adenosine diphosphate + Hydrogen Ion; catalyst: Choline/ethanolamine kinase
2. Cytidine triphosphate + O-Phosphoethanolamine => Pyrophosphate + CDP-ethanolamine; catalyst: Ethanolamine-phosphate cytidylyltransferase (PCYT2)
3. CDP-ethanolamine + DG(22:6(4Z,7Z,10Z,13Z,16Z,19Z)/22:0/0:0) => Cytidine monophosphate + PE(22:6(4Z,7Z,10Z,13Z,16Z,19Z)/22:0); catalyst: Choline/ethanolaminephosphotransferase
4. S-Adenosylmethionine + PE(22:6(4Z,7Z,10Z,13Z,16Z,19Z)/22:0) => S-Adenosylhomocysteine + PE-NMe(22:6(4Z,7Z,10Z,13Z,16Z,19Z)/22:0); catalyst: Phosphatidylethanolamine N-methyltransferase
5. PE-NMe(22:6(4Z,7Z,10Z,13Z,16Z,19Z)/22:0) + S-Adenosylmethionine => PE-NMe2(22:6(4Z,7Z,10Z,13Z,16Z,19Z)/22:0) + S-Adenosylhomocysteine; catalyst: Phosphatidylethanolamine N-methyltransferase
6. S-Adenosylmethionine + PE-NMe2(22:6(4Z,7Z,10Z,13Z,16Z,19Z)/22:0) => S-Adenosylhomocysteine + PC(22:6(4Z,7Z,10Z,13Z,16Z,19Z)/22:0); catalyst: Phosphatidylethanolamine N-methyltransferase
7. Choline + Adenosine triphosphate => Phosphorylcholine + Adenosine diphosphate; catalyst: Choline/ethanolamine kinase
8. Phosphorylcholine + Cytidine triphosphate + Hydrogen Ion => CDP-Choline + Pyrophosphate; catalyst: Choline-phosphate cytidylyltransferase (PCYT2)
9. CDP-Choline + DG(22:6(4Z,7Z,10Z,13Z,16Z,19Z)/22:0/0:0) => Cytidine monophosphate + Hydrogen Ion + PC(22:6(4Z,7Z,10Z,13Z,16Z,19Z)/22:0); catalyst: Choline/ethanolaminephosphotransferase
10. Phosphorylcholine => CDP-Choline; catalyst: Choline-phosphate cytidylyltransferase A (PCYT2)
11. PS(22:6(4Z,7Z,10Z,13Z,16Z,19Z)/22:0) => PE(22:6(4Z,7Z,10Z,13Z,16Z,19Z)/22:0) + Carbon dioxide; catalyst: Phosphatidylserine decarboxylase

## References
PMID 16305752, PMID 19393038, PMID 6859873